S6_minglc_871_04-11-2021 (andreas-wagner-uzh/community-assembly-2022): Pentose and glucuronate interconversions
Organism: an organism or community that the file does not name
5 reactions.
The model file names no subsystems; reactions are grouped by the subsystem or pathway that their identifiers have in BiGG, VMH, KEGG or MetaCyc, so a group may be only a fragment of its pathway.

reaction | equation | compartment | EC | gene rule | PMID
R02637: 3-Dehydro-L-gulonate:NAD+ 2-oxidoreductase | NAD + 3dhguln <-> NADH + H+ + 23doguln | cytosol | - | - | -
R02427: D-Xylonolactone lactonohydrolase | H2O + D-Xylonolactone <-> D-Xylonate | cytosol | - | - | -
R02429: D-Xylonate hydro-lyase | D-Xylonate <-> H2O + 2-Dehydro-3-deoxy-L-pentonate | cytosol | - | - | -
R01896: Xylitol:NAD+ 2-oxidoreductase (D-xylulose-forming) | NAD + Xylitol <-> NADH + H+ + xylu-D | cytosol | - | - | -
R00264: 2,5-dioxopentanoate:NADP+ 5-oxidoreductase | H2O + NADP + 2,5-Dioxopentanoate <-> NADPH + 2-Oxoglutarate + H+ | cytosol | - | - | -